Pathway: Integrated stress response (ISR) signaling pathway - Bradyrhizobium sp. RDM4
KEGG pathway brar04156
Organism: Bradyrhizobium sp. RDM4 (Prokaryotes > Bacteria > Alphaproteobacteria > Bradyrhizobium)
Derived from the reference map by orthology, which does not show that the pathway is active here.
Only part of this genome's gene assignments is listed here.
Class: Cellular Processes > Cell growth and death

Genes
groL (ACKN7S_13360): chaperonin GroEL [K04077; EC 5.6.1.7]
groL (ACKN7S_23600): chaperonin GroEL [K04077; EC 5.6.1.7]
